Biosynthesis of siderophore group nonribosomal peptides - Vibrio anguillarum M3
KEGG pathway lag01053
Organism: Vibrio anguillarum M3 (Prokaryotes > Bacteria > other Gammaproteobacteria > Vibrio)
The steps and any description are KEGG's general ones. This genome's genes are matched to them by orthology.
Only part of this genome's gene assignments is listed here.
Class: Metabolism > Metabolism of terpenoids and polyketides

[Reactions]
* Chorismate <=> Isochorismate (R01717, EC 5.4.4.2). Catalysed by isochorismate synthase: N175_10455, N175_19260; menaquinone-specific isochorismate synthase: N175_06000.
* Isochorismate => (2S,3S)-2,3-Dihydro-2,3-dihydroxybenzoate. Isochorismate + H2O <=> (2S,3S)-2,3-Dihydro-2,3-dihydroxybenzoate + Pyruvate (R03037, EC 3.3.2.1). Catalysed by bifunctional isochorismate lyase / aryl carrier protein: N175_10465, N175_19250.
* 2,3-Dihydroxybenzoate => Enterochelin. 6 ATP + 3 2,3-Dihydroxybenzoate + 3 L-Serine <=> Enterochelin + 6 AMP + 6 Diphosphate (R07644, EC 6.3.2.14). Catalysed by bifunctional isochorismate lyase / aryl carrier protein: N175_10465, N175_19250; enterobactin synthetase component D / holo-[acyl-carrier protein] synthase: N175_10510; 2,3-dihydroxybenzoate---[aryl-carrier protein] ligase: entE (N175_10460), entE (N175_19255).

[Other genes on the map]
* N175_19375: Anguibactin system regulator [K04784]
